C_beijerinckii_13821 (DriesClose/Validation-PaRMMoSaHN): L-threonine biosynthesis
Organism: an organism or community that the file does not name
3 reactions and 2 genes.

- ATP + L-Homoserine -> H+ + ADP + O-Phospho-L-homoserine in the cytosol. ATP:L-homoserine O-phosphotransferase (EC 2.7.1.39), encoded by EGBHEG_20170. KEGG R01771; MetaNetX MNXR100737.
- H2O + O-Phospho-L-homoserine <-> Phosphate + L-Threonine in the cytosol. O-phospho-L-homoserine phosphate-lyase (adding water;L-threonine-forming) (EC 4.2.3.1), encoded by EGBHEG_20165. KEGG R01466; MetaNetX MNXR104846.
- H2O + 4-(Phosphonooxy)-threonine <-> Phosphate + 4-Hydroxy-L-threonine in the cytosol. O-Phospho-4-hydroxy-L-threonine phospho-lyase (adding water) (EC 4.2.3.1), encoded by EGBHEG_20165. KEGG R05086; MetaNetX MNXR95024.

Genes: EGBHEG_20165, EGBHEG_20170